Cardiolipin Biosynthesis CL(15:0/17:0cycw7/15:0/17:0cycw7) (SMP0658884)

Organism: Pseudomonas aeruginosa
Category: Metabolite Pathway / Metabolic
Propagated by homology from SMP0631185

Description:
Phospholipids are membrane components in E. coli. The major phospholipids of E. coli are phosphatidylethanolamine, phosphatidylglycerol, and cardiolipin. All phospholipids contain sn-glycerol-3-phosphate esterified with fatty acids at the sn-1 and sn-2 positions. The reaction starts from a glycerone phosphate (dihydroxyacetone phosphate) produced in glycolysis. The glycerone phosphate is transformed into an sn-glycerol 3-phosphate (glycerol 3 phosphate) by NADPH-driven glycerol-3-phosphate dehydrogenase. sn-Glycerol 3-phosphate is transformed to a 1-acyl-sn-glycerol 3-phosphate (lysophosphatidic acid). This can be achieved by an sn-glycerol-3-phosphate acyltransferase that interacts either with a long-chain acyl-CoA or with an acyl-[acp]. The 1-acyl-sn-glycerol 3-phosphate is transformed into a 1,2-diacyl-sn-glycerol 3-phosphate (phosphatidic acid) through a 1-acylglycerol-3-phosphate O-acyltransferase. This compound is then converted into a CPD-diacylglycerol through a CTP phosphatidate cytididyltransferase. CPD-diacylglycerol can be transformed either into an L-1-phosphatidylserine or an L-1-phosphatidylglycerol-phosphate through a phosphatidylserine synthase or a phosphatidylglycerophosphate synthase, respectively. The L-1-phosphatidylserine transforms into L-1-phosphatidylethanolamine through a phosphatidylserine decarboxylase. On the other hand, L-1-phosphatidylglycerol-phosphate gets transformed into an L-1-phosphatidyl-glycerol through a phosphatidylglycerophosphatase. These 2 products combine to produce a cardiolipin and an ethanolamine. The L-1 phosphatidyl-glycerol can also interact with cardiolipin synthase resulting in a glycerol and a cardiolipin.